MetaCyc:pyridoxal 5'-phosphate salvage I in Arabidopsis thaliana
Subsystem of Model Exported from COBRA Toolbox (emilpaulitz/PCM), a genome-scale metabolic model of Arabidopsis thaliana. It holds 6 reactions and 2 genes.

1. pyridoxine:NADP+ 4-oxidoreductase, EC 1.1.1.65
   NADP+ + Pyridoxine ⇌ NADPH + H+, proton + Pyridoxal  (chloroplast)
   Genes: PLR1
   Rhea 16129, 16130; KEGG R01708; MetaNetX MNXR103366
   Note: Imported from aragem model, gpr from Uniprot

2. pyridoxamine-5'-phosphate:oxygen oxidoreductase (deaminating), EC 1.4.3.5
   H2O, water + O2, oxygen + H+, proton + Pyridoxamine phosphate → Ammonia + Hydrogen peroxide + Pyridoxal phosphate  (chloroplast)
   Genes: PPOX
   Rhea 15817, 15818; KEGG R00277; MetaNetX MNXR103355
   Note: Imported from aragem model, gpr from Uniprot

3. ATP:pyridoxal 5'-phosphotransferase, EC 2.7.1.35
   Adenosine 5-triphosphate + H+, proton + Pyridoxal → Adenosine 5-diphosphate + Pyridoxal phosphate  (chloroplast)
   Rhea 10224, 10225; KEGG R00174; MetaNetX MNXR103361
   Note: Imported from aragem model, gpr from Uniprot

4. ATP:pyridoxine 5'-phosphotransferase, EC 2.7.1.35
   Adenosine 5-triphosphate + H+, proton + Pyridoxine → Adenosine 5-diphosphate + Pyridoxine phosphate  (chloroplast)
   Rhea 25108, 25109; KEGG R01909; MetaNetX MNXR103362
   Note: Imported from aragem model, gpr from Uniprot

5. pyridoxine 5'-phosphate:oxygen oxidoreductase, EC 1.4.3.5
   O2, oxygen + Pyridoxine phosphate → Hydrogen peroxide + Pyridoxal phosphate  (chloroplast)
   Genes: PPOX
   Rhea 15149, 15150; KEGG R00278; MetaNetX MNXR102438
   Note: Imported from aragem model, gpr from Uniprot

6. ATP:pyridoxal 5'-phosphotransferase, EC 2.7.1.35
   Adenosine 5-triphosphate + H+, proton + Pyridoxamine → Adenosine 5-diphosphate + Pyridoxamine phosphate  (chloroplast)
   Rhea 25104, 25105; KEGG R02493; MetaNetX MNXR103357
   Note: Imported from aragem model, gpr from Uniprot

Genes: PPOX, PLR1